EintestinalisATCC50506 (maureencarey/paradigm): tRNA charging
Organism: an organism or community that the file does not name
20 reactions and 22 genes.
The model file names no subsystems; reactions are grouped by the subsystem or pathway that their identifiers have in BiGG, VMH, KEGG or MetaCyc, so a group may be only a fragment of its pathway.

- L-Alanine + ATP + TRNA(Ala) → L-Alanyl-tRNA(Ala) + AMP + Diphosphate in the cytosol. Alanyl-tRNA synthetase (EC 6.1.1.7), encoded by Eint_021460-t26_1-p1.
- L-Arginine + ATP + TRNA(Arg) → AMP + L-Arginyl-tRNA(Arg) + Diphosphate in the cytosol. Arginyl-tRNA synthetase (EC 6.1.1.19), encoded by Eint_080480-t26_1-p1.
- L-Aspartate + ATP + TRNA(Asp) → AMP + L-Aspartyl-tRNA(Asp) + Diphosphate in the cytosol. Aspartyl-tRNA synthetase (EC 6.1.1.23, 6.1.1.12), encoded by Eint_060710-t26_1-p1.
- ATP + L-Lysine + TRNA(Lys) → AMP + L-Lysine-tRNA (Lys) + Diphosphate in the cytosol. Lysyl-tRNA synthetase (EC 6.1.1.6), encoded by Eint_040530-t26_1-p1 or Eint_060710-t26_1-p1.
- ATP + TRNA(Val) + L-Valine → AMP + Diphosphate + L-Valyl-tRNA(Val) in the cytosol. Valyl-tRNA synthetase (EC 6.1.1.9), encoded by Eint_041120-t26_1-p1 or Eint_060180-t26_1-p1.
- ATP + L-Phenylalanine + TRNA(Phe) → AMP + L-Phenylalanyl-tRNA(Phe) + Diphosphate in the cytosol. Phenylalanyl-tRNA synthetase (EC 6.1.1.20), encoded by (Eint_040850-t26_1-p1 and Eint_071630-t26_1-p1) or Eint_040850-t26_1-p1 or Eint_071630-t26_1-p1.
- ATP + L-Cysteine + TRNA(Cys) → AMP + L-Cysteinyl-tRNA(Cys) + Diphosphate in the cytosol. Cysteinyl-tRNA synthetase (EC 6.1.1.15, 6.1.1.16), encoded by Eint_080410-t26_1-p1.
- ATP + L-Leucine + TRNA(Leu) → AMP + L-Leucyl-tRNA(Leu) + Diphosphate in the cytosol. Leucyl-tRNA synthetase (EC 6.1.1.4), encoded by Eint_060180-t26_1-p1.
- ATP + L-Methionine + TRNA(Met) → AMP + L-Methionyl-tRNA (Met) + Diphosphate in the cytosol. Methionyl-tRNA synthetase (EC 6.1.1.10), encoded by Eint_041520-t26_1-p1 or Eint_110760-t26_1-p1.
- ATP + L-Threonine + TRNA(Thr) → AMP + Diphosphate + L-Threonyl-tRNA(Thr) in the cytosol. Threonyl-tRNA synthetase (EC 6.1.1.3), encoded by Eint_021320-t26_1-p1 or Eint_071540-t26_1-p1.
- ATP + TRNA(Trp) + L-Tryptophan → AMP + Diphosphate + L-Tryptophanyl-tRNA(Trp) in the cytosol. Tryptophanyl-tRNA synthetase (EC 6.1.1.2), encoded by Eint_110380-t26_1-p1.
- L-Asparagine + ATP + TRNA Asn C10H17O10PR2 → AMP + L-Asparaginyl-tRNA(Asn) + Diphosphate in the cytosol. Asparaginyl-tRNA synthetase (EC 6.1.1.22), encoded by Eint_091690-t26_1-p1.
- ATP + L-Glutamine + TRNA(Gln) → AMP + L-Glutaminyl-tRNA(Gln) + Diphosphate in the cytosol. Glutaminyl-tRNA synthetase (EC 6.1.1.18), encoded by Eint_021170-t26_1-p1 or Eint_101410-t26_1-p1.
- ATP + Glycine + TRNA(Gly) → AMP + Glycyl-tRNA(Gly) + Diphosphate in the cytosol. Glycyl-tRNA synthetase (EC 6.1.1.14), encoded by Eint_101760-t26_1-p1.
- ATP + L-Histidine + TRNA(His) → AMP + L-Histidyl-tRNA(His) + Diphosphate in the cytosol. Histidyl-tRNA synthetase (EC 6.1.1.21), encoded by Eint_060540-t26_1-p1.
- ATP + L-Isoleucine + TRNA(Ile) → AMP + L-Isoleucyl-tRNA(Ile) + Diphosphate in the cytosol. Isoleucyl-tRNA synthetase (EC 6.1.1.5), encoded by Eint_110980-t26_1-p1.
- ATP + L-Proline + TRNA(Pro) → AMP + Diphosphate + L-Prolyl-tRNA(Pro) in the cytosol. Prolyl-tRNA synthetase (EC 6.1.1.15), encoded by Eint_021320-t26_1-p1.
- ATP + L-Serine + TRNA(Ser) → AMP + Diphosphate + L-Seryl-tRNA(Ser) in the cytosol. Seryl-tRNA synthetase (EC 6.1.1.11), encoded by Eint_040700-t26_1-p1.
- ATP + TRNA(Tyr) + L-Tyrosine → AMP + Diphosphate + L-Tyrosyl-tRNA(Tyr) in the cytosol. Tyrosyl-tRNA synthetase (EC 6.1.1.1), encoded by Eint_051160-t26_1-p1.
- ATP + L-Serine + TRNA(SeCys) → AMP + Diphosphate + L-Seryl-tRNA(Sec) in the cytosol. Seryl-tRNA synthetase (selenocystein) (EC 6.1.1.11), no gene assigned.

Genes: Eint_021460-t26_1-p1, Eint_080480-t26_1-p1, Eint_060710-t26_1-p1, Eint_040530-t26_1-p1, Eint_041120-t26_1-p1, Eint_060180-t26_1-p1, Eint_040850-t26_1-p1, Eint_071630-t26_1-p1, Eint_080410-t26_1-p1, Eint_041520-t26_1-p1, Eint_110760-t26_1-p1, Eint_021320-t26_1-p1, Eint_071540-t26_1-p1, Eint_110380-t26_1-p1, Eint_091690-t26_1-p1, Eint_021170-t26_1-p1, Eint_101410-t26_1-p1, Eint_101760-t26_1-p1, Eint_060540-t26_1-p1, Eint_110980-t26_1-p1, Eint_040700-t26_1-p1, Eint_051160-t26_1-p1